# Cardiolipin Biosynthesis CL(i-14:0/i-17:0/i-16:0/i-22:0) (SMP0063424, PW064383)

Organism: Homo sapiens
Category: Disease

## Summary
Cardiolipin (CL) is an important component of the inner mitochondrial membrane where it constitutes about 20% of the total lipid composition. It is essential for the optimal function of numerous enzymes that are involved in mitochondrial energy metabolism. (Wikipedia) Cardiolipin biosynthesis occurs mainly in the mitochondria, but there also exists an alternative synthesis route for CDP-diacylglycerol that takes place in the endoplasmic reticulum. This second route may supplement this pathway. All membrane-localized enzymes are coloured dark green in the image. First, dihydroxyacetone phosphate (or glycerone phosphate) from glycolysis is used by the cytosolic enzyme glycerol-3-phosphate dehydrogenase [NAD(+)] to synthesize sn-glycerol 3-phosphate. Second, the mitochondrial outer membrane enzyme glycerol-3-phosphate acyltransferase esterifies an acyl-group to the sn-1 position of sn-glycerol 3-phosphate to form 1-acyl-sn-glycerol 3-phosphate (lysophosphatidic acid or LPA). Third, the enzyme 1-acyl-sn-glycerol-3-phosphate acyltransferase converts LPA into phosphatidic acid (PA or 1,2-diacyl-sn-glycerol 3-phosphate) by esterifying an acyl-group to the sn-2 position of the glycerol backbone. PA is then transferred to the inner mitochondrial membrane to continue cardiolipin synthesis. Fourth, magnesium-dependent phosphatidate cytidylyltransferase catalyzes the conversion of PA into CDP-diacylglycerol. Fifth, CDP-diacylglycerol--glycerol-3-phosphate 3-phosphatidyltransferase synthesizes phosphatidylglycerophosphate (PGP). Sixth, phosphatidylglycerophosphatase and protein-tyrosine phosphatase dephosphorylates PGP to form phosphatidylglycerol (PG). Last, cardiolipin synthase catalyzes the synthesis of cardiolipin by transferring a phosphatidyl group from a second CDP-diacylglycerol to PG. It requires a divalent metal cation cofactor. Newly synthesized cardiolipins undergo remodeling, a process carried out by the enzyme tafazzin. A mutated tafazzin gene disrupts this post-synthetic remodeling and causes Barth syndrome (BTHS), an X-linked human disease (PMID: 16973164). BTHS patients seem to lack acyl specificity and consequently, many potential cardiolipin species can exist (PMID: 16226238).

## Proteins
Phosphatidate cytidylyltransferase 2 (CDS2, O95674); Cardiolipin synthase (CRLS1, Q9UJA2); CDP-diacylglycerol--glycerol-3-phosphate 3-phosphatidyltransferase, mitochondrial (PGS1, Q32NB8); Glycerol-3-phosphate acyltransferase 1, mitochondrial (GPAM, Q9HCL2); Glycerol-3-phosphate dehydrogenase [NAD(+)], cytoplasmic (GPD1, P21695); Phosphatidylglycerophosphatase and protein-tyrosine phosphatase 1 (PTPMT1, Q8WUK0); 1-acyl-sn-glycerol-3-phosphate acyltransferase epsilon (AGPAT5, Q9NUQ2)

## Metabolites
CDP-DG(i-14:0/i-17:0); CDP-DG(i-16:0/i-22:0); CL(i-14:0/i-17:0/i-16:0/i-22:0); Coenzyme A; Cytidine monophosphate; Cytidine triphosphate; Dihydroxyacetone phosphate; Glycerol 3-phosphate; Hydrogen Ion; Isoheptadecanoyl-CoA; Isotetradecanoyl-CoA; LPA(i-14:0/0:0); NAD; NADH; PA(i-14:0/i-17:0); PG(i-14:0/i-17:0); PGP(i-14:0/i-17:0); Phosphate; Pyrophosphate; Water

## Reactions and transport
1. NADH + Dihydroxyacetone phosphate + Hydrogen Ion => NAD + Glycerol 3-phosphate; catalysed by Glycerol-3-phosphate dehydrogenase [NAD(+)], cytoplasmic (GPD1)
2. Isotetradecanoyl-CoA + Glycerol 3-phosphate => Coenzyme A + LPA(i-14:0/0:0); catalysed by Glycerol-3-phosphate acyltransferase 1, mitochondrial (GPAM)
3. LPA(i-14:0/0:0) + Isoheptadecanoyl-CoA => Coenzyme A + PA(i-14:0/i-17:0); catalysed by 1-acyl-sn-glycerol-3-phosphate acyltransferase epsilon (AGPAT5)
4. Cytidine triphosphate + PA(i-14:0/i-17:0) => CDP-DG(i-14:0/i-17:0) + Pyrophosphate; catalysed by Phosphatidate cytidylyltransferase 2 (CDS2); EC 2.7.7.41
5. CDP-DG(i-14:0/i-17:0) + Glycerol 3-phosphate => Cytidine monophosphate + PGP(i-14:0/i-17:0); catalysed by CDP-diacylglycerol--glycerol-3-phosphate 3-phosphatidyltransferase, mitochondrial (PGS1); EC 2.7.8.5
6. PGP(i-14:0/i-17:0) + Water => PG(i-14:0/i-17:0) + Phosphate; catalysed by Phosphatidylglycerophosphatase and protein-tyrosine phosphatase 1 (PTPMT1)
7. CDP-DG(i-16:0/i-22:0) + PG(i-14:0/i-17:0) => Cytidine monophosphate + CL(i-14:0/i-17:0/i-16:0/i-22:0); catalysed by Cardiolipin synthase (CRLS1)

## Linked pathways
Glycolysis via Dihydroxyacetone phosphate

## References
PMID 16678169, PMID 21173190, PMID 22409430, PMID 18238778, PMID 16460752, PMID 24549054, PMID 7772607, PMID 14702039, PMID 17974005